Terpenoid backbone biosynthesis in Intestinimonas massiliensis (metagenomic species pangenome msp_1012)
Subsystem of Gut microbiome atlas model msp_1012, a genome-scale metabolic model of Intestinimonas massiliensis (metagenomic species pangenome msp_1012). It holds 10 reactions.
The model file names no subsystems; reactions are grouped by the subsystem or pathway that their identifiers have in BiGG, VMH, KEGG or MetaCyc, so a group may be only a fragment of its pathway.

- 2 NAD + CoA + Mevalonic acid ⇌ 2 NADH + 2 H+ + HMG-CoA in the cytosol. (R)-Mevalonate:NAD+ oxidoreductase (CoA-acetylating) (EC 1.1.1.88), no gene assigned.
- ATP + 5-phosphomevalonate ⇌ ADP + 5-diphosphomevalonate in the cytosol. ATP:(R)-5-phosphomevalonate phosphotransferase (EC 2.7.4.2), no gene assigned.
- ATP + 5-diphosphomevalonate → ADP + Phosphate + CO2 + Isopentenyldiphosphate in the cytosol. ATP:(R)-5-diphosphomevalonate carboxy-lyase (dehydrating) (EC 4.1.1.33), no gene assigned.
- Isopentenyldiphosphate ⇌ DMAPP in the cytosol. Isopentenyl-diphosphate delta3-delta2-isomerase (EC 5.3.3.2), no gene assigned.
- Isopentenyldiphosphate + DMAPP → PPi + Geranyldiphosphate in the cytosol. Dimethylallyl-diphosphate:isopentenyl-diphosphate (EC 2.5.1.1, 2.5.1.10, 2.5.1.29), no gene assigned.
- Isopentenyldiphosphate + Geranyldiphosphate → PPi + Farnesyldiphosphate in the cytosol. Geranyl-diphosphate:isopentenyl-diphosphate geranyltrans-transferase (EC 2.5.1.1, 2.5.1.10, 2.5.1.29), no gene assigned.
- 7 Isopentenyldiphosphate + Farnesyldiphosphate → 7 PPi + all trans Decaprenyl diphosphate in the cytosol. decaprenyl synthase (EC 2.5.1.91), no gene assigned.
- 7 Isopentenyldiphosphate + trans,trans,cis-Geranylgeranyl diphosphate → 7 PPi + Bactoprenyl diphosphate in the cytosol. di-trans,poly-cis-Decaprenyl-diphosphate:isopentenyl-diphosphate (EC 2.5.1.31), no gene assigned.
- NADPH + H+ + 1-Hydroxy-2-methyl-2-butenyl 4-diphosphate → H2O + NADP + Isopentenyldiphosphate in the cytosol. isopentenyl-diphosphate:NAD(P)+ oxidoreductase (EC 1.17.1.2), no gene assigned.
- NADH + H+ + 1-Hydroxy-2-methyl-2-butenyl 4-diphosphate → H2O + NAD + DMAPP in the cytosol. 1-hydroxy-2-methyl-2-(E)-butenyl 4-diphosphate reductase (dmpp) (EC 1.17.1.2), no gene assigned.